Taurine and hypotaurine metabolism in Holdemanella biformis DSM 3989
Subsystem of . (ModelSEED/MicrobiomeNotebooks), a genome-scale metabolic model of Holdemanella biformis DSM 3989. It holds 3 reactions and 2 genes.
The model file names no subsystems; reactions are grouped by the subsystem or pathway that their identifiers have in BiGG, VMH, KEGG or MetaCyc, so a group may be only a fragment of its pathway.

reaction | equation | compartment | EC | gene rule | PMID
ATP:acetate phosphotransferase | ATP + Acetate <-> ADP + Acetylphosphate | cytosol | 2.7.2.1, 2.7.2.15 | KJCAKO_06605 | -
acetyl-CoA:phosphate acetyltransferase | Phosphate + Acetyl-CoA <-> CoA + Acetylphosphate | cytosol | 2.3.1.8 | KJCAKO_11495 | -
acetyl-phosphate:sulfite S-acetyltransferase (acyl-phosphate hydrolysing, 2-oxoethyl-forming) | Sulfite + Acetylphosphate -> Phosphate + Sulfoacetaldehyde | cytosol | 2.3.3.15 | - | -